Pathway: Metabolic pathways - Geobacillus sp. WCH70 (part 7 of 7)
KEGG pathway gwc01100
Organism: Geobacillus sp. WCH70 (Prokaryotes > Bacteria > Bacilli > Geobacillus)
Derived from the reference map by orthology, which does not show that the pathway is active here.

Further reactions:
- D-Tagatose 6-phosphate <=> D-Tagatose 1,6-bisphosphate. D-Tagatose 6-phosphate + ATP <=> D-Tagatose 1,6-bisphosphate + ADP (R03236, EC 2.7.1.11). Catalysed by 6-phosphofructokinase 1: GWCH70_2686.
- D-Tagatose 6-phosphate <=> D-Tagatose 1,6-bisphosphate. CTP + D-Tagatose 6-phosphate <=> CDP + D-Tagatose 1,6-bisphosphate (R03237, EC 2.7.1.11). Catalysed by 6-phosphofructokinase 1: GWCH70_2686.
- D-Tagatose 6-phosphate <=> D-Tagatose 1,6-bisphosphate. UTP + D-Tagatose 6-phosphate <=> UDP + D-Tagatose 1,6-bisphosphate (R03238, EC 2.7.1.11). Catalysed by 6-phosphofructokinase 1: GWCH70_2686.
- D-Tagatose 6-phosphate <=> D-Tagatose 1,6-bisphosphate. ITP + D-Tagatose 6-phosphate <=> IDP + D-Tagatose 1,6-bisphosphate (R03239, EC 2.7.1.11). Catalysed by 6-phosphofructokinase 1: GWCH70_2686.
- myo-Inositol 4-phosphate <=> myo-Inositol. myo-Inositol 4-phosphate + H2O <=> myo-Inositol + Orthophosphate (R01186, EC 3.1.3.25). Catalysed by myo-inositol-1(or 4)-monophosphatase: GWCH70_0967.
- Glycerone <=> Glycerone phosphate. Phosphoenolpyruvate + Glycerone <=> Pyruvate + Glycerone phosphate (R01012, EC 2.7.1.121). Catalysed by phosphoenolpyruvate---glycerone phosphotransferase subunit DhaK: GWCH70_1342; phosphoenolpyruvate---glycerone phosphotransferase subunit DhaL: GWCH70_1343; phosphoenolpyruvate---glycerone phosphotransferase subunit DhaM: GWCH70_1344.
- 4-Aminobutyraldehyde <=> 4-Aminobutanoate. 4-Aminobutyraldehyde + NADP+ + H2O <=> 4-Aminobutanoate + NADPH + H+ (R01986, EC 1.2.1.3). Catalysed by aldehyde dehydrogenase (NAD+): GWCH70_0808.
- 4-Aminobutyraldehyde <=> 4-Aminobutanoate. 4-Aminobutyraldehyde + NAD+ + H2O <=> 4-Aminobutanoate + NADH + H+ (R02549, EC 1.2.1.3). Catalysed by aldehyde dehydrogenase (NAD+): GWCH70_0808.
- Putrescine <=> 4-Aminobutyraldehyde. Putrescine + Pyruvate <=> 4-Aminobutyraldehyde + L-Alanine (R08714, EC 2.6.1.113). Catalysed by putrescine---pyruvate transaminase: GWCH70_0379.
- 5-Hydroxy-N-formylkynurenine <=> 5-Hydroxykynurenine. 5-Hydroxy-N-formylkynurenine + H2O <=> 5-Hydroxykynurenine + Formate (R04911, EC 3.5.1.9). Catalysed by arylformamidase: GWCH70_2278.
- 3,4-Dihydroxymandelaldehyde <=> 3,4-Dihydroxyphenylethyleneglycol. 3,4-Dihydroxyphenylethyleneglycol + NAD+ <=> 3,4-Dihydroxymandelaldehyde + NADH + H+ (R04880, EC 1.1.1.1). Catalysed by alcohol dehydrogenase, propanol-preferring: GWCH70_0885.
- Creatinine <=> Creatine. Creatinine + H2O <=> Creatine (R01884, EC 3.5.2.10). Catalysed by creatinine amidohydrolase: GWCH70_1412.
- N-Methylhydantoin <=> N-Carbamoylsarcosine. ATP + N-Methylhydantoin + 2 H2O <=> ADP + Orthophosphate + N-Carbamoylsarcosine (R03187, EC 3.5.2.14). Catalysed by N-methylhydantoinase A: GWCH70_0377; N-methylhydantoinase B: GWCH70_0376.
- L-Glutamate 5-semialdehyde <=> L-Glutamate. L-Glutamate 5-semialdehyde + NAD+ + H2O <=> L-Glutamate + NADH + H+ (R00245, EC 1.2.1.88). Catalysed by 1-pyrroline-5-carboxylate dehydrogenase: GWCH70_0274.
- 3'-Phosphoadenylyl sulfate <=> Adenylyl sulfate. 3'-Phosphoadenylyl sulfate + H2O <=> Adenylyl sulfate + Orthophosphate (R00508, EC 3.1.3.7). Catalysed by bifunctional oligoribonuclease and PAP phosphatase NrnA: GWCH70_2693.
- sn-Glycerol 3-phosphate <=> Glycerone phosphate. sn-Glycerol 3-phosphate + NAD+ <=> Glycerone phosphate + NADH + H+ (R00842, EC 1.1.1.94). Catalysed by glycerol-3-phosphate dehydrogenase (NAD(P)+): GWCH70_2158.
- sn-Glycerol 3-phosphate <=> Glycerone phosphate. sn-Glycerol 3-phosphate + NADP+ <=> Glycerone phosphate + NADPH + H+ (R00844, EC 1.1.1.94). Catalysed by glycerol-3-phosphate dehydrogenase (NAD(P)+): GWCH70_2158.
- sn-Glycerol 3-phosphate <=> Glycerol. ATP + Glycerol <=> ADP + sn-Glycerol 3-phosphate (R00847, EC 2.7.1.30). Catalysed by glycerol kinase: GWCH70_1268.
- sn-Glycerol 3-phosphate <=> Glycerone phosphate. sn-Glycerol 3-phosphate + FAD <=> Glycerone phosphate + FADH2 (R00848, EC 1.1.5.3). Catalysed by glycerol-3-phosphate dehydrogenase: GWCH70_2088.
- sn-Glycerol 3-phosphate <=> 1-Acyl-sn-glycerol 3-phosphate. Acyl phosphate + sn-Glycerol 3-phosphate <=> 1-Acyl-sn-glycerol 3-phosphate + Orthophosphate (R12241, EC 2.3.1.275). Catalysed by acyl phosphate:glycerol-3-phosphate acyltransferase: GWCH70_1592.
- 1,2-Diacyl-sn-glycerol <=> Phosphatidate. ATP + 1,2-Diacyl-sn-glycerol <=> ADP + Phosphatidate (R02240, EC 2.7.1.107). Catalysed by diacylglycerol kinase (ATP): GWCH70_0335.
- 1,2-Diacyl-sn-glycerol <=> 3-D-Glucosyl-1,2-diacylglycerol. UDP-glucose + 1,2-Diacyl-sn-glycerol <=> UDP + 3-D-Glucosyl-1,2-diacylglycerol (R02689, EC 2.4.1.315). Catalysed by processive 1,2-diacylglycerol beta-glucosyltransferase: GWCH70_0202.
- 3-D-Glucosyl-1,2-diacylglycerol <=> Diglucosyldiacylglycerol. 3-D-Glucosyl-1,2-diacylglycerol + UDP-glucose <=> Diglucosyldiacylglycerol + UDP (R04377, EC 2.4.1.315). Catalysed by processive 1,2-diacylglycerol beta-glucosyltransferase: GWCH70_0202.
- Diglucosyldiacylglycerol <=> Glycerophosphoglycoglycerolipid. Phosphatidylglycerol + Diglucosyldiacylglycerol <=> 1,2-Diacyl-sn-glycerol + Glycerophosphoglycoglycerolipid (R05081, EC 2.7.8.20). Catalysed by lipoteichoic acid synthase: GWCH70_0182.
- alpha-Kojibiosyldiacylglycerol <=> Glycerophosphoglycoglycerolipid. Phosphatidylglycerol + alpha-Kojibiosyldiacylglycerol <=> 1,2-Diacyl-sn-glycerol + Glycerophosphoglycoglycerolipid (R10849, EC 2.7.8.20). Catalysed by lipoteichoic acid synthase: GWCH70_0182.
- N-Acetyl-D-glucosamine 6-phosphate <=> D-Glucosamine 6-phosphate. N-Acetyl-D-glucosamine 6-phosphate + H2O <=> D-Glucosamine 6-phosphate + Acetate (R02059, EC 3.5.1.25). Catalysed by N-acetylglucosamine-6-phosphate deacetylase: GWCH70_2217.
- N-Acetyl-D-glucosamine 6-phosphate <=> N-Acetylmuramic acid 6-phosphate. (R)-Lactate + N-Acetyl-D-glucosamine 6-phosphate <=> N-Acetylmuramic acid 6-phosphate + H2O (R08555, EC 4.2.1.126). Catalysed by N-acetylmuramic acid 6-phosphate etherase: GWCH70_1469.
- 3-(Methylthio)propanoate <=> 1,2-Dihydroxy-5-(methylthio)pent-1-en-3-one. 1,2-Dihydroxy-5-(methylthio)pent-1-en-3-one + Oxygen <=> 3-(Methylthio)propanoate + Formate + CO (R07363, EC 1.13.11.53). Catalysed by 1,2-dihydroxy-3-keto-5-methylthiopentene dioxygenase: GWCH70_0853.
- CDP-diacylglycerol <=> Phosphatidylglycerophosphate. CDP-diacylglycerol + sn-Glycerol 3-phosphate <=> CMP + Phosphatidylglycerophosphate (R01801, EC 2.7.8.5). Catalysed by CDP-diacylglycerol---glycerol-3-phosphate 3-phosphatidyltransferase: GWCH70_1186.
- Cardiolipin <=> Phosphatidylglycerol. 2 Phosphatidylglycerol <=> Cardiolipin + Glycerol (R07390, EC 2.7.8.-). Catalysed by cardiolipin synthase A/B: GWCH70_0766, GWCH70_3346.
- D-Glucose 6-phosphate <=> D-Glucose. ATP + D-Glucose <=> ADP + D-Glucose 6-phosphate (R00299, EC 2.7.1.2). Catalysed by glucokinase: GWCH70_2378.
- D-Glucose 6-phosphate <=> D-Fructose 6-phosphate (R00771, EC 5.3.1.9). Catalysed by glucose-6-phosphate isomerase: GWCH70_2857.
- D-Ornithine <=> 5-Amino-2-oxopentanoic acid. D-Ornithine + 2-Oxo acid <=> 5-Amino-2-oxopentanoic acid + D-Amino acid (R02459, EC 2.6.1.21). Catalysed by D-alanine transaminase: GWCH70_0660.
- Glutathione <=> Cys-Gly. Glutathione + H2O <=> Cys-Gly + L-Glutamate (R00494, EC 3.4.19.13). Catalysed by gamma-glutamyltranspeptidase / glutathione hydrolase: GWCH70_3285.
- Cys-Gly <=> Glycine + L-Cysteine. Cys-Gly + H2O <=> L-Cysteine + Glycine (R00899, EC 3.4.11.1). Catalysed by leucyl aminopeptidase: GWCH70_2878.
- Glutathione <=> (5-L-Glutamyl)-L-amino acid. Glutathione + L-Amino acid <=> Cys-Gly + (5-L-Glutamyl)-L-amino acid (R01262, EC 2.3.2.2). Catalysed by gamma-glutamyltranspeptidase / glutathione hydrolase: GWCH70_3285.
- R-S-Glutathione <=> R-S-Cysteinylglycine. R-S-Glutathione + H2O <=> R-S-Cysteinylglycine + L-Glutamate (R03916, EC 2.3.2.2). Catalysed by gamma-glutamyltranspeptidase / glutathione hydrolase: GWCH70_3285.
- R-S-Cysteinylglycine <=> S-Substituted L-cysteine. R-S-Cysteinylglycine + H2O <=> S-Substituted L-cysteine + Glycine (R04951, EC 3.4.11.1). Catalysed by leucyl aminopeptidase: GWCH70_2878.
- Glutathione disulfide <=> Glutathione. Hydrogen peroxide + 2 Glutathione <=> Glutathione disulfide + 2 H2O (R00274, EC 1.11.1.9). Catalysed by glutathione peroxidase: GWCH70_1570.
- L-Asparagine <=> L-Aspartate. L-Asparagine + H2O <=> L-Aspartate + Ammonia (R00485, EC 3.5.1.1). Catalysed by L-asparaginase: GWCH70_2181.
- Formamide <=> Ammonia. Formamide + H2O <=> Formate + Ammonia (R00524, EC 3.5.1.49). Catalysed by formamidase: GWCH70_1338.
- L-Asparagine <=> L-Aspartate. ATP + L-Aspartate + L-Glutamine + H2O <=> AMP + Diphosphate + L-Asparagine + L-Glutamate (R00578, EC 6.3.5.4). Catalysed by asparagine synthase (glutamine-hydrolysing): GWCH70_0690, GWCH70_2776.
- ITP <=> IDP. ITP + H2O <=> IDP + Orthophosphate (R00719, EC 3.6.1.73). Catalysed by inosine/xanthosine triphosphatase: GWCH70_2744.
- ITP <=> IMP. ITP + H2O <=> IMP + Diphosphate (R00720, EC 3.6.1.66). Catalysed by XTP/dITP diphosphohydrolase: GWCH70_2599.
- ITP <=> IDP. ATP + IDP <=> ADP + ITP (R00722, EC 2.7.4.6). Catalysed by nucleoside-diphosphate kinase: GWCH70_2148.
- Ethanol <=> Acetaldehyde. Ethanol + NAD+ <=> Acetaldehyde + NADH + H+ (R00754, EC 1.1.1.1). Catalysed by alcohol dehydrogenase, propanol-preferring: GWCH70_0885.
- D-Ribose <=> D-Ribose 5-phosphate. ATP + D-Ribose <=> ADP + D-Ribose 5-phosphate (R01051, EC 2.7.1.15). Catalysed by ribokinase: GWCH70_3167.
- ADP-ribose <=> D-Ribose 5-phosphate. ADP-ribose + H2O <=> AMP + D-Ribose 5-phosphate (R01054, EC 3.6.1.13, 3.6.1.-). Catalysed by ADP-ribose diphosphatase: GWCH70_2263.
- Butanal <=> Butanoyl-CoA. Butanal + CoA + NAD+ <=> Butanoyl-CoA + NADH + H+ (R01172, EC 1.2.1.10). Catalysed by acetaldehyde dehydrogenase (acetylating): GWCH70_0573.
- Butanoylphosphate <=> Butanoyl-CoA. Butanoyl-CoA + Orthophosphate <=> CoA + Butanoylphosphate (R01174, EC 2.3.1.19). Catalysed by phosphate butyryltransferase: GWCH70_2309.
- 2-Oxosuccinamate <=> Oxaloacetate. 2-Oxosuccinamate + H2O <=> Oxaloacetate + Ammonia (R00348, EC 3.5.1.3). Catalysed by omega-amidase: GWCH70_0848.
- Acyl-[acyl-carrier protein] <=> trans-2,3-Dehydroacyl-[acyl-carrier protein]. Acyl-[acyl-carrier protein] + NADP+ <=> trans-2,3-Dehydroacyl-[acyl-carrier protein] + NADPH + H+ (R01404, EC 1.3.1.10, 1.3.1.104). Catalysed by enoyl-[acyl-carrier protein] reductase I: GWCH70_0780; enoyl-[acyl-carrier protein] reductase III: GWCH70_0470.
- Cob(I)alamin <=> Cobamide coenzyme. ATP + Cob(I)alamin <=> Triphosphate + Cobamide coenzyme (R01492, EC 2.5.1.17). Catalysed by cob(I)alamin adenosyltransferase: GWCH70_2203; cob(I)alamin adenosyltransferase: GWCH70_1563.
- Deoxycytidine <=> dCMP. dCMP + H2O <=> Deoxycytidine + Orthophosphate (R01664, EC 3.1.3.5). Catalysed by 5'-nucleotidase: GWCH70_2912.
- Deoxycytidine <=> dCMP. ATP + Deoxycytidine <=> ADP + dCMP (R01666, EC 2.7.1.74). Catalysed by deoxyadenosine/deoxycytidine kinase: GWCH70_0015.
- Butanoylphosphate <=> Butanoic acid. ATP + Butanoic acid <=> ADP + Butanoylphosphate (R01688, EC 2.7.2.7). Catalysed by butyrate kinase: GWCH70_2307.
- (R)-S-Lactoylglutathione <=> (R)-Lactate. (R)-S-Lactoylglutathione + H2O <=> Glutathione + (R)-Lactate (R01736, EC 3.1.2.6). Catalysed by hydroxyacylglutathione hydrolase: GWCH70_2375.
- O-Acetyl-L-homoserine <=> L-Homoserine. Acetyl-CoA + L-Homoserine <=> CoA + O-Acetyl-L-homoserine (R01776, EC 2.3.1.31). Catalysed by homoserine O-succinyltransferase/O-acetyltransferase: GWCH70_1567.
- O-Acetyl-L-homoserine <=> L-Homocysteine. O-Acetyl-L-homoserine + Thiosulfate + Thioredoxin + H+ <=> L-Homocysteine + Sulfite + Thioredoxin disulfide + Acetate (R02026). Catalysed by cystathionine gamma-synthase: GWCH70_0801.
- Imidazole-4-acetaldehyde <=> Imidazole-4-acetate. Imidazole-4-acetaldehyde + NAD+ + H2O <=> Imidazole-4-acetate + NADH + H+ (R04065, EC 1.2.1.3). Catalysed by aldehyde dehydrogenase (NAD+): GWCH70_0808.
- (S)-Lactaldehyde <=> Methylglyoxal. (S)-Lactaldehyde + NADP+ <=> Methylglyoxal + NADPH + H+ (R02260, EC 1.1.1.283). Catalysed by methylglyoxal/glyoxal reductase: GWCH70_0519.
- Nicotinamide-beta-riboside <=> Nicotinamide. Nicotinamide-beta-riboside + Orthophosphate <=> Nicotinamide + alpha-D-Ribose 1-phosphate (R02294, EC 2.4.2.1). Catalysed by purine-nucleoside phosphorylase: GWCH70_2255; purine-nucleoside phosphorylase: GWCH70_1863.
- Nicotinamide-beta-riboside <=> Nicotinamide D-ribonucleotide. Nicotinamide D-ribonucleotide + H2O <=> Nicotinamide-beta-riboside + Orthophosphate (R02323, EC 3.1.3.5). Catalysed by 5'-nucleotidase: GWCH70_2912.
- Nicotinamide D-ribonucleotide <=> NAD+. ATP + Nicotinamide D-ribonucleotide <=> Diphosphate + NAD+ (R00137, EC 2.7.7.18). Catalysed by nicotinate-nucleotide adenylyltransferase: GWCH70_2456.
- Deoxycytidine <=> Deoxyuridine. Deoxycytidine + H2O <=> Deoxyuridine + Ammonia (R02485, EC 3.5.4.5). Catalysed by cytidine deaminase: GWCH70_2422.
- Deoxyuridine <=> dUMP. ATP + Deoxyuridine <=> ADP + dUMP (R02099, EC 2.7.1.21). Catalysed by thymidine kinase: GWCH70_3326.
- Deoxyuridine <=> dUMP. dUMP + H2O <=> Deoxyuridine + Orthophosphate (R02102, EC 3.1.3.5). Catalysed by 5'-nucleotidase: GWCH70_2912.
- Deoxyuridine <=> Uracil. Deoxyuridine + Orthophosphate <=> Uracil + 2-Deoxy-D-ribose 1-phosphate (R02484, EC 2.4.2.2, 2.4.2.1). Catalysed by pyrimidine-nucleoside phosphorylase: GWCH70_2254; purine-nucleoside phosphorylase: GWCH70_2255; purine-nucleoside phosphorylase: GWCH70_1863.
- (R)-S-Lactoylglutathione <=> Methylglyoxal. (R)-S-Lactoylglutathione <=> Glutathione + Methylglyoxal (R02530, EC 4.4.1.5). Catalysed by lactoylglutathione lyase: GWCH70_1275.
- beta-D-Fructose 6-phosphate <=> alpha-D-Glucose 6-phosphate. alpha-D-Glucose 6-phosphate <=> beta-D-Fructose 6-phosphate (R02740, EC 5.3.1.9). Catalysed by glucose-6-phosphate isomerase: GWCH70_2857.
- 2-Deoxy-D-ribose 1-phosphate <=> 2-Deoxy-D-ribose 5-phosphate (R02749, EC 5.4.2.7). Catalysed by phosphopentomutase: GWCH70_2256.
- 2-Deoxy-D-ribose 5-phosphate <=> D-Glyceraldehyde 3-phosphate. 2-Deoxy-D-ribose 5-phosphate <=> D-Glyceraldehyde 3-phosphate + Acetaldehyde (R01066, EC 4.1.2.4). Catalysed by deoxyribose-phosphate aldolase: GWCH70_2432.
- 2-Deoxy-D-ribose 5-phosphate <=> Deoxyribose. 2-Deoxy-D-ribose 5-phosphate + ADP <=> Deoxyribose + ATP (R02750, EC 2.7.1.15). Catalysed by ribokinase: GWCH70_3167.
- 3-Oxoacyl-[acyl-carrier protein] <=> (3R)-3-Hydroxyacyl-[acyl-carrier protein]. (3R)-3-Hydroxyacyl-[acyl-carrier protein] + NADP+ <=> 3-Oxoacyl-[acyl-carrier protein] + NADPH + H+ (R02767, EC 1.1.1.100). Catalysed by 3-oxoacyl-[acyl-carrier protein] reductase: GWCH70_0923, GWCH70_1081, GWCH70_1182, GWCH70_1779, GWCH70_2699.
- (3R)-3-Hydroxyacyl-[acyl-carrier protein] <=> trans-2,3-Dehydroacyl-[acyl-carrier protein]. (3R)-3-Hydroxyacyl-[acyl-carrier protein] <=> trans-2,3-Dehydroacyl-[acyl-carrier protein] + H2O (R10208, EC 4.2.1.59). Catalysed by 3-hydroxyacyl-[acyl-carrier-protein] dehydratase: GWCH70_3278.
- UDP-N-acetylmuramoyl-L-alanine <=> UDP-N-acetylmuramoyl-L-alanyl-D-glutamate. ATP + UDP-N-acetylmuramoyl-L-alanine + D-Glutamate <=> ADP + Orthophosphate + UDP-N-acetylmuramoyl-L-alanyl-D-glutamate (R02783, EC 6.3.2.9). Catalysed by UDP-N-acetylmuramoylalanine--D-glutamate ligase: GWCH70_1019.
- UDP-N-acetylmuramoyl-L-alanyl-gamma-D-glutamyl-L-lysine <=> UDPMurNAc(oyl-L-Ala-D-gamma-Glu-L-Lys-D-Ala-D-Ala). ATP + UDP-N-acetylmuramoyl-L-alanyl-gamma-D-glutamyl-L-lysine + D-Alanyl-D-alanine <=> ADP + Orthophosphate + UDPMurNAc(oyl-L-Ala-D-gamma-Glu-L-Lys-D-Ala-D-Ala) (R04573, EC 6.3.2.10). Catalysed by UDP-N-acetylmuramoyl-tripeptide--D-alanyl-D-alanine ligase: GWCH70_0204.
- UDPMurNAc(oyl-L-Ala-D-gamma-Glu-L-Lys-D-Ala-D-Ala) <=> MurAc(oyl-L-Ala-D-gamma-Glu-L-Lys-D-Ala-D-Ala)-diphospho-undecaprenol. UDPMurNAc(oyl-L-Ala-D-gamma-Glu-L-Lys-D-Ala-D-Ala) + di-trans,poly-cis-Undecaprenyl phosphate <=> UMP + MurAc(oyl-L-Ala-D-gamma-Glu-L-Lys-D-Ala-D-Ala)-diphospho-undecaprenol (R05629, EC 2.7.8.13). Catalysed by phospho-N-acetylmuramoyl-pentapeptide-transferase: GWCH70_1018.
- MurAc(oyl-L-Ala-D-gamma-Glu-L-Lys-D-Ala-D-Ala)-diphospho-undecaprenol <=> Undecaprenyl-diphospho-N-acetylmuramoyl-(N-acetylglucosamine)-L-alanyl-gamma-D-glutamyl-L-lysyl-D-alanyl-D-alanine. MurAc(oyl-L-Ala-D-gamma-Glu-L-Lys-D-Ala-D-Ala)-diphospho-undecaprenol + UDP-N-acetyl-alpha-D-glucosamine <=> Undecaprenyl-diphospho-N-acetylmuramoyl-(N-acetylglucosamine)-L-alanyl-gamma-D-glutamyl-L-lysyl-D-alanyl-D-alanine + UDP (R05662, EC 2.4.1.227). Catalysed by UDP-N-acetylglucosamine--N-acetylmuramyl-(pentapeptide) pyrophosphoryl-undecaprenol N-acetylglucosamine transferase: GWCH70_0199.
- XTP <=> Xanthosine 5'-phosphate. XTP + H2O <=> Xanthosine 5'-phosphate + Diphosphate (R02720, EC 3.6.1.66). Catalysed by XTP/dITP diphosphohydrolase: GWCH70_2599.
- Pantetheine <=> Pantetheine 4'-phosphate. ATP + Pantetheine <=> ADP + Pantetheine 4'-phosphate (R02971, EC 2.7.1.33). Catalysed by type III pantothenate kinase: GWCH70_0065.
- 3-Mercaptolactate <=> Mercaptopyruvate. 3-Mercaptolactate + NAD+ <=> Mercaptopyruvate + NADH + H+ (R03104, EC 1.1.1.27). Catalysed by L-lactate dehydrogenase: GWCH70_0489.
- UDP-N-acetylmuramoyl-L-alanine <=> UDP-N-acetylmuramate. ATP + UDP-N-acetylmuramate + L-Alanine <=> ADP + Orthophosphate + UDP-N-acetylmuramoyl-L-alanine (R03193, EC 6.3.2.8). Catalysed by UDP-N-acetylmuramate--alanine ligase: GWCH70_2738.
- O-Acetyl-L-homoserine <=> L-Cystathionine. O-Acetyl-L-homoserine + L-Cysteine <=> L-Cystathionine + Acetate (R03217, EC 2.5.1.48). Catalysed by cystathionine gamma-synthase: GWCH70_0801.
- 4-Trimethylammoniobutanal <=> 4-Trimethylammoniobutanoate. 4-Trimethylammoniobutanal + NAD+ + H2O <=> 4-Trimethylammoniobutanoate + NADH + H+ (R03283, EC 1.2.1.3). Catalysed by aldehyde dehydrogenase (NAD+): GWCH70_0808.
- 2',3'-Cyclic AMP <=> 3'-AMP. 2',3'-Cyclic AMP + H2O <=> 3'-AMP (R03537, EC 3.1.4.16). Catalysed by 2',3'-cyclic-nucleotide 2'-phosphodiesterase: GWCH70_1192.
- 2',3'-Cyclic UMP <=> 3'-UMP. 2',3'-Cyclic UMP + H2O <=> 3'-UMP (R03538, EC 3.1.4.16). Catalysed by 2',3'-cyclic-nucleotide 2'-phosphodiesterase: GWCH70_1192.
- Carbamate <=> Carbamoyl phosphate. ATP + Carbamate <=> ADP + Carbamoyl phosphate (R01395, EC 6.3.5.5). Catalysed by carbamoyl-phosphate synthase large subunit: GWCH70_0741, GWCH70_1047, GWCH70_3255; carbamoyl-phosphate synthase small subunit: GWCH70_0740, GWCH70_1046.
- D-Allose 6-phosphate <=> D-Allulose 6-phosphate (R09030, EC 5.3.1.6). Catalysed by ribose 5-phosphate isomerase B: GWCH70_3315.
- L-Selenocysteine <=> L-Alanine + Hydrogen selenide. L-Selenocysteine + Reduced acceptor <=> Hydrogen selenide + L-Alanine + Acceptor (R03599, EC 4.4.1.16). Catalysed by cysteine desulfurase / selenocysteine lyase: GWCH70_2921.
- Phylloquinone <=> Phylloquinol. Phylloquinone + NADH + H+ <=> Phylloquinol + NAD+ (R03816, EC 1.6.5.2). Catalysed by NAD(P)H dehydrogenase (quinone): GWCH70_0518.
- Glutaminyl-tRNA <=> L-Glutamyl-tRNA(Gln). Glutaminyl-tRNA + L-Glutamate + Orthophosphate + ADP <=> L-Glutamyl-tRNA(Gln) + L-Glutamine + ATP + H2O (R03905, EC 6.3.5.7). Catalysed by aspartyl-tRNA(Asn)/glutamyl-tRNA(Gln) amidotransferase subunit A: GWCH70_0287, GWCH70_1340; aspartyl-tRNA(Asn)/glutamyl-tRNA(Gln) amidotransferase subunit B: GWCH70_0288; aspartyl-tRNA(Asn)/glutamyl-tRNA(Gln) amidotransferase subunit C: GWCH70_0286.
- L-Glutamyl-tRNA(Gln) <=> L-Glutamate. ATP + L-Glutamate + tRNA(Gln) <=> AMP + Diphosphate + L-Glutamyl-tRNA(Gln) (R03651, EC 6.1.1.24). Catalysed by nondiscriminating glutamyl-tRNA synthetase: GWCH70_0088.
- 2',3'-Cyclic CMP <=> 3'-CMP. 2',3'-Cyclic CMP + H2O <=> 3'-CMP (R03929, EC 3.1.4.16). Catalysed by 2',3'-cyclic-nucleotide 2'-phosphodiesterase: GWCH70_1192.
- 2-Methylbut-2-enoyl-CoA <=> (S)-2-Methylbutanoyl-CoA. (S)-2-Methylbutanoyl-CoA + Acceptor <=> 2-Methylbut-2-enoyl-CoA + Reduced acceptor (R03172, EC 1.3.8.1, 1.3.8.7). Catalysed by butyryl-CoA dehydrogenase: GWCH70_3341; acyl-CoA dehydrogenase: GWCH70_0925, GWCH70_1226.
- 5-Hydroxyindoleacetaldehyde <=> 5-Hydroxyindoleacetate. 5-Hydroxyindoleacetaldehyde + NAD+ + H2O <=> 5-Hydroxyindoleacetate + H+ + NADH (R04903, EC 1.2.1.3). Catalysed by aldehyde dehydrogenase (NAD+): GWCH70_0808.
- L-Selenocysteine <=> L-Selenocystathionine. O-Phosphorylhomoserine + L-Selenocysteine <=> L-Selenocystathionine + Orthophosphate (R04944, EC 2.5.1.48). Catalysed by cystathionine gamma-synthase: GWCH70_0801.
- L-Selenocystathionine <=> Selenohomocysteine. L-Selenocystathionine + H2O <=> Selenohomocysteine + Ammonia + Pyruvate (R04941, EC 4.4.1.13). Catalysed by cysteine-S-conjugate beta-lyase: GWCH70_0802; cysteine-S-conjugate beta-lyase: GWCH70_2864.
- Selenohomocysteine <=> L-Selenomethionine. Selenohomocysteine + 5-Methyltetrahydropteroyltri-L-glutamate <=> L-Selenomethionine + Tetrahydropteroyltri-L-glutamate (R09365, EC 2.1.1.13). Catalysed by 5-methyltetrahydrofolate--homocysteine methyltransferase: GWCH70_0707; methionine synthase / methylenetetrahydrofolate reductase (NADH): GWCH70_0708.
- L-Selenomethionine <=> Selenomethionyl-tRNA(Met). ATP + L-Selenomethionine + tRNA(Met) <=> AMP + Diphosphate + Selenomethionyl-tRNA(Met) (R04773, EC 6.1.1.10). Catalysed by methionyl-tRNA synthetase: GWCH70_0033.
- L-Selenocysteine <=> L-Selenocystathionine. O-Succinyl-L-homoserine + L-Selenocysteine <=> L-Selenocystathionine + Succinate (R04946, EC 2.5.1.48). Catalysed by cystathionine gamma-synthase: GWCH70_0801.
- 2',3'-Cyclic GMP <=> Guanosine 3'-phosphate. 2',3'-Cyclic GMP + H2O <=> Guanosine 3'-phosphate (R05135, EC 3.1.4.16). Catalysed by 2',3'-cyclic-nucleotide 2'-phosphodiesterase: GWCH70_1192.
- trans-3-Chloroacrylic acid <=> trans-3-Chloroallyl aldehyde. trans-3-Chloroallyl aldehyde + H2O <=> trans-3-Chloroacrylic acid + 2 H+ (R05237, EC 1.2.1.3). Catalysed by aldehyde dehydrogenase (NAD+): GWCH70_0808.
- trans-3-Chloroallyl aldehyde <=> trans-3-Chloro-2-propene-1-ol. trans-3-Chloro-2-propene-1-ol + NAD+ <=> trans-3-Chloroallyl aldehyde + NADH + H+ (R05233, EC 1.1.1.1). Catalysed by alcohol dehydrogenase, propanol-preferring: GWCH70_0885.
- cis-3-Chloroacrylic acid <=> cis-3-Chloroallyl aldehyde. cis-3-Chloroallyl aldehyde + H2O <=> cis-3-Chloroacrylic acid + 2 H+ (R05238, EC 1.2.1.3). Catalysed by aldehyde dehydrogenase (NAD+): GWCH70_0808.
- cis-3-Chloroallyl aldehyde <=> cis-3-Chloro-2-propene-1-ol. cis-3-Chloro-2-propene-1-ol + NAD+ <=> cis-3-Chloroallyl aldehyde + NADH + H+ (R05234, EC 1.1.1.1). Catalysed by alcohol dehydrogenase, propanol-preferring: GWCH70_0885.
- Chloroacetic acid <=> Chloroacetaldehyde. Chloroacetaldehyde + NAD+ + H2O <=> Chloroacetic acid + NADH + H+ (R05286, EC 1.2.1.3). Catalysed by aldehyde dehydrogenase (NAD+): GWCH70_0808.
- (R)-Lipoate <=> Lipoyl-AMP. ATP + (R)-Lipoate <=> Diphosphate + Lipoyl-AMP (R07770, EC 6.3.1.20). Catalysed by lipoate---protein ligase: GWCH70_1752.
- scyllo-Inositol <=> 2,4,6/3,5-Pentahydroxycyclohexanone. scyllo-Inositol + NADP+ <=> 2,4,6/3,5-Pentahydroxycyclohexanone + NADPH + H+ (R09954, EC 1.1.1.-). Catalysed by scyllo-inositol 2-dehydrogenase (NADP+): GWCH70_3164.
- Propan-2-ol <=> Acetone. Propan-2-ol + NAD+ <=> Acetone + NADH + H+ (R10703, EC 1.1.1.-). Catalysed by alcohol dehydrogenase: GWCH70_0570.
- (S)-2-Aminobutanoate <=> 2-Oxobutanoate. (S)-2-Aminobutanoate + 2-Oxoglutarate <=> 2-Oxobutanoate + L-Glutamate (R10991, EC 2.6.1.42). Catalysed by branched-chain amino acid aminotransferase: GWCH70_2597.
- (R)-Lipoate <=> Enzyme N6-(lipoyl)lysine. ATP + (R)-Lipoate + [Lipoyl-carrier protein]-L-lysine <=> Protein N6-(lipoyl)lysine + AMP + Diphosphate (R11143, EC 6.3.1.20). Catalysed by lipoate---protein ligase: GWCH70_1752.
- Isomaltose <=> D-Glucose. Isomaltose + H2O <=> alpha-D-Glucose + D-Glucose (R01718, EC 3.2.1.10). Catalysed by oligo-1,6-glucosidase: GWCH70_0526.
- Acyl-[acyl-carrier protein] <=> Acyl phosphate. Acyl-[acyl-carrier protein] + Orthophosphate <=> Acyl phosphate + Acyl-carrier protein (R12240, EC 2.3.1.274). Catalysed by phosphate acyltransferase: GWCH70_1079.
- (R)-Lipoate <=> Lipoylprotein. ATP + (R)-Lipoate + Glycine cleavage system H <=> Lipoylprotein + AMP + Diphosphate (R12433, EC 6.3.1.20). Catalysed by lipoate---protein ligase: GWCH70_1752.
- Dihydrolipoate <=> Dihydrolipoyl-AMP. ATP + Dihydrolipoate <=> Dihydrolipoyl-AMP + Diphosphate (R12434). Catalysed by lipoate---protein ligase: GWCH70_1752.
- Acyl-[acyl-carrier protein] + Malonyl-[acyl-carrier protein] <=> 3-Oxoacyl-[acyl-carrier protein] + CO2 + Acyl-carrier protein (R02768, EC 2.3.1.179). Catalysed by 3-oxoacyl-[acyl-carrier-protein] synthase II: GWCH70_0750.

Other genes on the map:
- GWCH70_3309: ATP synthase F0, A subunit [K02108]
- GWCH70_3307: ATP synthase F0, B subunit [K02109]
- GWCH70_3308: ATP synthase F0, C subunit [K02110]
- GWCH70_3305: ATP synthase F1, alpha subunit [K02111; EC 7.1.2.2, 7.2.2.1]
- GWCH70_3303: ATP synthase F1, beta subunit [K02112; EC 7.1.2.2, 7.2.2.1]
- GWCH70_3306: ATP synthase F1, delta subunit [K02113]
- GWCH70_3302: ATP synthase F1, epsilon subunit [K02114]
- GWCH70_3304: ATP synthase F1, gamma subunit [K02115]
- GWCH70_0984: cytochrome c oxidase, subunit I [K02274; EC 7.1.1.9]
- GWCH70_1900: cytochrome c oxidase subunit I [K02274; EC 7.1.1.9]
- GWCH70_0983: cytochrome c oxidase, subunit II [K02275; EC 7.1.1.9]
- GWCH70_1899: cytochrome c oxidase subunit II [K02275; EC 7.1.1.9]
- GWCH70_0985: cytochrome c oxidase subunit III [K02276; EC 7.1.1.9]
- GWCH70_0986: cytochrome c oxidase, subunit IV [K02277; EC 7.1.1.9]
- GWCH70_2216: glucosamine-6-phosphate isomerase [K02564; EC 3.5.99.6]
- GWCH70_2728: glycosyl transferase family 51 [K03693]
- GWCH70_2884: FAD-dependent pyridine nucleotide-disulphide oxidoreductase [K03885; EC 1.6.5.9]
- GWCH70_2891: FAD-dependent pyridine nucleotide-disulphide oxidoreductase [K03885; EC 1.6.5.9]
- GWCH70_2131: Rieske (2Fe-2S) domain protein [K03886; EC 7.1.1.8]
- GWCH70_2130: Cytochrome b/b6 domain protein [K03887; EC 7.1.1.8]
- GWCH70_2129: cytochrome c class I [K03888; EC 7.1.1.8]
- GWCH70_2107: penicillin-binding protein, 1A family [K05366; EC 2.4.99.28, 3.4.16.4]
- GWCH70_0010: Serine-type D-Ala-D-Ala carboxypeptidase [K07258; EC 3.4.16.4]
- GWCH70_2226: Serine-type D-Ala-D-Ala carboxypeptidase [K07258; EC 3.4.16.4]
- GWCH70_2253: Serine-type D-Ala-D-Ala carboxypeptidase [K07258; EC 3.4.16.4]
- GWCH70_1862: peptidase M15B and M15C DD-carboxypeptidase VanY/endolysin [K07260; EC 3.4.17.14]
- GWCH70_1015: stage V sporulation protein D [K08384]
- GWCH70_1014: Peptidoglycan glycosyltransferase [K08724]
- GWCH70_2056: DoxX family protein [K16937; EC 1.8.5.2]
- GWCH70_3352: penicillin-binding protein, 1A family [K21464; EC 2.4.99.28, 3.4.16.4]
- GWCH70_2390: penicillin-binding protein transpeptidase [K21465]

Modules complete in this genome:
- Lysine biosynthesis, DAP aminotransferase pathway, aspartate => lysine (M00527)
- Valine/isoleucine biosynthesis, pyruvate => valine / 2-oxobutanoate => isoleucine (M00019)
- Cysteine biosynthesis, serine => cysteine (M00021)
- Shikimate pathway, phosphoenolpyruvate + erythrose-4P => chorismate (M00022)
- Riboflavin biosynthesis, plants and bacteria, GTP => riboflavin/FMN/FAD (M00125)
- Tetrahydrofolate biosynthesis, GTP => THF (M00126)
- C10-C20 isoprenoid biosynthesis, bacteria (M00364)
- Histidine biosynthesis, PRPP => histidine (M00026)
- Ornithine biosynthesis, glutamate => ornithine (M00028)
- De novo purine biosynthesis, PRPP + glutamine => IMP (M00048)
- Adenine ribonucleotide biosynthesis, IMP => ADP,ATP (M00049)
- Guanine ribonucleotide biosynthesis, IMP => GDP,GTP (M00050)
- Pyrimidine ribonucleotide biosynthesis, UMP => UDP/UTP,CDP/CTP (M00052)
- Deoxyribonucleotide biosynthesis, ADP/GDP/CDP/UDP => dATP/dGTP/dCTP/dUTP (M00053)
- Methionine salvage pathway (M00034)
- beta-Oxidation, acyl-CoA synthesis (M00086)
- Polyamine biosynthesis, arginine => agmatine => putrescine => spermidine (M00133)
- Histidine degradation, histidine => N-formiminoglutamate => glutamate (M00045)
- Citrate cycle, first carbon oxidation, oxaloacetate => 2-oxoglutarate (M00010)
- Citrate cycle, second carbon oxidation, 2-oxoglutarate => oxaloacetate (M00011)
- Glyoxylate cycle (M00012)
- Glycolysis, core module involving three-carbon compounds (M00002)
- Gluconeogenesis, oxaloacetate => fructose-6P (M00003)
- PRPP biosynthesis, ribose-5P => PRPP (M00005)
- Glycolysis (Embden-Meyerhof pathway), glucose => pyruvate (M00001)
- NAD biosynthesis, aspartate => quinolinate => NAD (M00115)
- Menaquinone biosynthesis, chorismate (+ polyprenyl-PP) => menaquinol (M00116)
- Pantothenate biosynthesis, valine/L-aspartate => pantothenate (M00119)
- Lysine biosynthesis, acetyl-DAP pathway, aspartate => lysine (M00525)
- Pentose phosphate pathway, non-oxidative phase, fructose-6P => ribose-5P (M00007)
- Citrate cycle (TCA cycle, Krebs cycle) (M00009)
- Proline biosynthesis, glutamate => proline (M00015)
- Methionine biosynthesis, aspartate => homoserine => methionine (M00017)
- Threonine biosynthesis, aspartate => homoserine => threonine (M00018)
- Coenzyme A biosynthesis, pantothenate => CoA (M00120)
- Cobalamin biosynthesis, cobyrinate a,c-diamide => cobalamin (M00122)
- Biotin biosynthesis, pimeloyl-ACP/CoA => biotin (M00123)
- C5 isoprenoid biosynthesis, non-mevalonate pathway (M00096)
- Cytochrome bc1 complex respiratory unit (M00151)
- Cytochrome c oxidase, prokaryotes (M00155)
- UDP-Glc biosynthesis, Glc => UDP-Glc (M00549)
- Glycine cleavage system (M00621)
- Isoleucine biosynthesis, threonine => 2-oxobutanoate => isoleucine (M00570)
- F-type ATPase, prokaryotes and chloroplasts (M00157)
- Phosphate acetyltransferase-acetate kinase pathway, acetyl-CoA => acetate (M00579)
- Leucine biosynthesis, 2-oxoisovalerate => 2-oxoisocaproate (M00432)
- Fatty acid biosynthesis, initiation (M00082)
- Fatty acid biosynthesis, elongation (M00083)
- Pyruvate oxidation, pyruvate => acetyl-CoA (M00307)
- Cysteine biosynthesis, methionine => cysteine (M00609)
- beta-Oxidation (M00087)
- Phosphatidylethanolamine (PE) biosynthesis, PA => PS => PE (M00093)
- Arginine biosynthesis, ornithine => arginine (M00844)
- Siroheme biosynthesis, glutamyl-tRNA => siroheme (M00846)
- Lipoic acid biosynthesis, animals and bacteria, octanoyl-ACP => dihydrolipoyl-H => dihydrolipoyl-E2 (M00883)
- Proline degradation, proline => glutamate (M00970)
- Proline metabolism (M00972)
- Heme biosynthesis, bacteria, glutamyl-tRNA => coproporphyrin III => heme (M00926)
- UDP-GlcNAc biosynthesis, prokaryotes, Fru-6P => UDP-GlcNAc (M00909)
- Pyridoxal phosphate biosynthesis, R5P + glyceraldehyde-3P + glutamine => pyridoxal-P (M00916)
- Thiamine salvage pathway, HMP/HET => TMP (M00899)
- UDP-MurNAc biosynthesis, Fru-6P => UDP-MurNAc (M00995)
- UDP-GlcA/GalA biosynthesis, UDP-Glc => UDP-GlcA => UDP-GalA (M00999)
- UDP-ManNAcA biosynthesis, UDP-GlcNAc => UDP-ManNAcA (M01014)
- GDP-Man biosynthesis, Fru-6P => GDP-Man (M01000)

Related pathways:
- Glycolysis / Gluconeogenesis; Citrate cycle (TCA cycle); Pentose phosphate pathway; Pentose and glucuronate interconversions; Fructose and mannose metabolism; Galactose metabolism; Ascorbate and aldarate metabolism; Fatty acid biosynthesis; Fatty acid degradation; Mycolic acid biosynthesis; Ubiquinone and other terpenoid-quinone biosynthesis; Oxidative phosphorylation; Arginine biosynthesis; Purine metabolism; Pyrimidine metabolism; Alanine, aspartate and glutamate metabolism; Glycine, serine and threonine metabolism; Monobactam biosynthesis; Cysteine and methionine metabolism; Valine, leucine and isoleucine degradation; Valine, leucine and isoleucine biosynthesis; Lysine biosynthesis; Lysine degradation; Arginine and proline metabolism; Carbapenem biosynthesis; Histidine metabolism; Tyrosine metabolism; Phenylalanine metabolism; Benzoate degradation; Tryptophan metabolism; Phenylalanine, tyrosine and tryptophan biosynthesis; Novobiocin biosynthesis; beta-Alanine metabolism; Taurine and hypotaurine metabolism; Selenocompound metabolism; Cyanoamino acid metabolism; D-Amino acid metabolism; Glutathione metabolism; Starch and sucrose metabolism; Amino sugar and nucleotide sugar metabolism; Streptomycin biosynthesis; O-Antigen nucleotide sugar biosynthesis; O-Antigen repeat unit biosynthesis; Exopolysaccharide biosynthesis; Peptidoglycan biosynthesis; Teichoic acid biosynthesis; Glycerolipid metabolism; Inositol phosphate metabolism; Glycerophospholipid metabolism; alpha-Linolenic acid metabolism; Pyruvate metabolism; Chloroalkane and chloroalkene degradation; Naphthalene degradation; Glyoxylate and dicarboxylate metabolism; Propanoate metabolism; Butanoate metabolism; C5-Branched dibasic acid metabolism; One carbon pool by folate; Methane metabolism; Carbon fixation by Calvin cycle; Other carbon fixation pathways; Thiamine metabolism; Riboflavin metabolism; Vitamin B6 metabolism; Nicotinate and nicotinamide metabolism; Pantothenate and CoA biosynthesis; Biotin metabolism; Lipoic acid metabolism; Folate biosynthesis; Porphyrin metabolism; Terpenoid backbone biosynthesis; Pinene, camphor and geraniol degradation; Nitrogen metabolism; Sulfur metabolism; Biosynthesis of various plant secondary metabolites
